Purine catabolism in Staphylococcus aureus M0586
Subsystem of AGORA2 Staphylococcus aureus M0586, a genome-scale metabolic model of Staphylococcus aureus M0586, version 2.01. It holds 10 reactions and 9 genes.

1. 5aizc decarboxylase (5AIZCDC), EC 4.1.1.21
   5-amino-1-(5-phospho-D-ribosyl)imidazole-4-carboxylate + H+ → 5-amino-1-(5-phospho-D-ribosyl)imidazole + CO2  (cytosol)
   Genes: (UIO_RS12120 and UIO_RS12115) or UIO_RS12120 or UIO_RS12115

2. adenosine hydrolase (ADNUC), EC 3.2.2.8
   Adenosine + H2O → Adenine + D-ribose  (cytosol)
   Genes: UIO_RS08625

3. Purine-Nucleoside Phosphorylase (Deoxyadenosine) (PUNP2), EC 2.4.2.1
   2-deoxyadenosine + phosphate ⇌ 2-Deoxy-D-ribose 1-phosphate + Adenine  (cytosol)
   Genes: UIO_RS08100 or UIO_RS04665

4. Purine-Nucleoside Phosphorylase (Deoxyguanosine) (PUNP4), EC 2.4.2.1, 2.4.2.4
   Deoxyguanosine + phosphate ⇌ 2-Deoxy-D-ribose 1-phosphate + Guanine  (cytosol)
   Genes: UIO_RS08100 or UIO_RS04665

5. Purine-Nucleoside Phosphorylase (Deoxyinosine) (PUNP6), EC 2.4.2.1, 2.4.2.4
   Deoxyinosine + phosphate ⇌ 2-Deoxy-D-ribose 1-phosphate + Hypoxanthine  (cytosol)
   Genes: UIO_RS04665 or UIO_RS08100

6. Purine-Nucleoside Phosphorylase (Inosine) (PUNP5), EC 2.4.2.1, 2.4.2.15
   Inosine + phosphate ⇌ Hypoxanthine + alpha-D-Ribose 1-phosphate  (cytosol)
   Genes: UIO_RS08100 or UIO_RS04665

7. Purine-Nucleoside Phosphorylase (Guanosine) (PUNP3), EC 2.4.2.1, 2.4.2.15
   Guanosine + phosphate ⇌ Guanine + alpha-D-Ribose 1-phosphate  (cytosol)
   Genes: UIO_RS04665 or UIO_RS08100

8. 5-Nucleotidase (IMP) (NTD11), EC 3.1.3.5, 3.1.3.99
   H2O + IMP → Inosine + phosphate  (cytosol)
   Genes: UIO_RS07600

9. xanthine phosphoribosyltransferase (XPPT), EC 2.4.2.22, 2.4.2.8
   5-Phospho-alpha-D-ribose 1-diphosphate + Xanthine → Diphosphate + Xanthosine 5-phosphate  (cytosol)
   Genes: 1158538.3.1053.peg

10. Xanthine phosphoribosyltransferase, reversible (XPPTr), EC 2.4.2.22, 2.4.2.8
   Diphosphate + Xanthosine 5-phosphate ⇌ 5-Phospho-alpha-D-ribose 1-diphosphate + Xanthine  (cytosol)
   Genes: UIO_RS09805 or UIO_RS09315